One subsystem of Lactobacillus casei strain P5 (Tjmoutinho/Lactobacillus), a genome-scale metabolic model of Lacticaseibacillus casei: 6 reactions and 7 genes.
The model file names no subsystems; reactions are grouped by the subsystem or pathway that their identifiers have in BiGG, VMH, KEGG or MetaCyc, so a group may be only a fragment of its pathway.

1. 1D-myo-Inositol 1-phosphate phosphohydrolase, EC 3.1.3.25
   H2O + Inositol 1-phosphate -> Phosphate + L-Inositol  (cytosol)
   Genes: 1582__SBML_DOTgSBML_DOT__peg_._258

2. ATP:1D-myo-inositol-1,3,4,6-tetrakisphosphate 5-phosphotransferase, EC 2.7.1.140
   ATP + Inositol 1,3,4,6-tetrakisphosphate <-> ADP + Inositol 1,3,4,5,6-pentakisphosphate  (cytosol)
   Genes: 1582__SBML_DOTgSBML_DOT__peg_._1240 or 1582__SBML_DOTgSBML_DOT__peg_._1797 or 1582__SBML_DOTgSBML_DOT__peg_._2397

3. 1D-myo-Inositol 4-phosphate phosphohydrolase, EC 3.1.3.25
   H2O + Inositol 4-phosphate -> Phosphate + L-Inositol  (cytosol)
   Genes: 1582__SBML_DOTgSBML_DOT__peg_._258

4. 2,4,6/3,5-Pentahydroxycyclohexanone hydro-lyase, EC 4.2.1.44
   2-Inosose -> H2O + DKDI  (cytosol)
   Genes: 1582__SBML_DOTgSBML_DOT__peg_._468

5. 3D-(3,5/4)-Trihydroxycyclohexane-1,2-dione acylhydrolase (decyclizing), EC 3.7.1.-, 3.7.1.22
   H2O + DKDI -> H+ + 5-Deoxy glucuronic acid  (cytosol)
   Genes: 1582__SBML_DOTgSBML_DOT__peg_._471

6. 5-Deoxy-glucuranate isomerase, EC 5.3.1.-
   5-Deoxy glucuronic acid <-> DKH  (cytosol)
   Genes: 1582__SBML_DOTgSBML_DOT__peg_._473

Genes: 1582__SBML_DOTgSBML_DOT__peg_._258, 1582__SBML_DOTgSBML_DOT__peg_._1240, 1582__SBML_DOTgSBML_DOT__peg_._1797, 1582__SBML_DOTgSBML_DOT__peg_._2397, 1582__SBML_DOTgSBML_DOT__peg_._473, 1582__SBML_DOTgSBML_DOT__peg_._468, 1582__SBML_DOTgSBML_DOT__peg_._471

Subsystem: Inositol phosphate metabolism